bin31_SPAdes_re-assembly_contigs.fa_assembly.RAST.mdl (vicru93/Community-scale-metabolic-modelling-in-AD): Valine, leucine and isoleucine degradation
Organism: an organism or community that the file does not name
6 reactions and 9 genes.
The model file names no subsystems; reactions are grouped by the subsystem or pathway that their identifiers have in BiGG, VMH, KEGG or MetaCyc, so a group may be only a fragment of its pathway.

1. L-Isoleucine:2-oxoglutarate aminotransferase (rxn01575_c0), EC 2.6.1.42
   2-Oxoglutarate + L-Isoleucine ⇌ L-Glutamate + 3MOP  (cytosol)
   Genes: bin31_SPAdes_re-assembly_contigs.fa_assembly.RAST.CDS.295_mRNA and bin31_SPAdes_re-assembly_contigs.fa_assembly.RAST.CDS.295

2. L-Valine:2-oxoglutarate aminotransferase (rxn00903_c0), EC 2.6.1.6, 2.6.1.42
   2-Oxoglutarate + L-Valine ⇌ L-Glutamate + 3-Methyl-2-oxobutanoate  (cytosol)
   Genes: bin31_SPAdes_re-assembly_contigs.fa_assembly.RAST.CDS.295_mRNA and bin31_SPAdes_re-assembly_contigs.fa_assembly.RAST.CDS.295

3. L-Leucine:2-oxoglutarate aminotransferase (rxn00806_c0), EC 2.6.1.67, 2.6.1.6, 2.6.1.42
   2-Oxoglutarate + L-Leucine ⇌ L-Glutamate + 4MOP  (cytosol)
   Genes: bin31_SPAdes_re-assembly_contigs.fa_assembly.RAST.CDS.295_mRNA and bin31_SPAdes_re-assembly_contigs.fa_assembly.RAST.CDS.295

4. (R)-Methylmalonyl-CoA CoA-carbonylmutase (rxn00602_c0), EC 5.4.99.2
   Succinyl-CoA → L-methylmalonyl-CoA  (cytosol)
   Genes: bin31_SPAdes_re-assembly_contigs.fa_assembly.RAST.CDS.1480 and bin31_SPAdes_re-assembly_contigs.fa_assembly.RAST.CDS.1479 and bin31_SPAdes_re-assembly_contigs.fa_assembly.RAST.CDS.1479_mRNA and bin31_SPAdes_re-assembly_contigs.fa_assembly.RAST.CDS.1480_mRNA

5. Methylmalonyl-CoA epimerase (rxn01996_c0), EC 5.1.99.1
   L-methylmalonyl-CoA ⇌ D-methylmalonyl-CoA  (cytosol)
   Genes: bin31_SPAdes_re-assembly_contigs.fa_assembly.RAST.CDS.260 and bin31_SPAdes_re-assembly_contigs.fa_assembly.RAST.CDS.260_mRNA

6. acetyl-CoA:propanoyl-CoA 2-C-acetyltransferase (rxn00676_c0), EC 2.3.1.16, 2.3.1.9
   Acetyl-CoA + Propionyl-CoA ⇌ CoA + 2-Methylacetoacetyl-CoA  (cytosol)
   Genes: bin31_SPAdes_re-assembly_contigs.fa_assembly.RAST.CDS.2055